Cardiolipin Biosynthesis CL(a-13:0/a-13:0/i-21:0/i-18:0) (SMP0043925, PW044829)

Organism: Homo sapiens
Category: Disease

Steps:
1. NADH + Dihydroxyacetone phosphate + Hydrogen Ion => NAD + Glycerol 3-phosphate; catalysed by Glycerol-3-phosphate dehydrogenase [NAD(+)], cytoplasmic (GPD1)
2. Anteisotridecanoyl-CoA + Glycerol 3-phosphate => Coenzyme A + LPA(a-13:0/0:0); catalysed by Glycerol-3-phosphate acyltransferase 1, mitochondrial (GPAM)
3. Anteisotridecanoyl-CoA + LPA(a-13:0/0:0) => Coenzyme A + PA(a-13:0/a-13:0); catalysed by 1-acyl-sn-glycerol-3-phosphate acyltransferase epsilon (AGPAT5)
4. Cytidine triphosphate + PA(a-13:0/a-13:0) => CDP-DG(a-13:0/a-13:0) + Pyrophosphate; catalysed by Phosphatidate cytidylyltransferase 2 (CDS2); EC 2.7.7.41
5. CDP-DG(a-13:0/a-13:0) + Glycerol 3-phosphate => Cytidine monophosphate + PGP(a-13:0/a-13:0); catalysed by CDP-diacylglycerol--glycerol-3-phosphate 3-phosphatidyltransferase, mitochondrial (PGS1); EC 2.7.8.5
6. Water + PGP(a-13:0/a-13:0) => Phosphate + PG(a-13:0/a-13:0); catalysed by Phosphatidylglycerophosphatase and protein-tyrosine phosphatase 1 (PTPMT1)
7. PG(a-13:0/a-13:0) + CDP-DG(i-21:0/i-18:0) => Cytidine monophosphate + CL(a-13:0/a-13:0/i-21:0/i-18:0); catalysed by Cardiolipin synthase (CRLS1)

Linked pathways:
Glycolysis via Dihydroxyacetone phosphate

Proteins:
Phosphatidate cytidylyltransferase 2 (CDS2, O95674); Cardiolipin synthase (CRLS1, Q9UJA2); CDP-diacylglycerol--glycerol-3-phosphate 3-phosphatidyltransferase, mitochondrial (PGS1, Q32NB8); Glycerol-3-phosphate acyltransferase 1, mitochondrial (GPAM, Q9HCL2); Glycerol-3-phosphate dehydrogenase [NAD(+)], cytoplasmic (GPD1, P21695); Phosphatidylglycerophosphatase and protein-tyrosine phosphatase 1 (PTPMT1, Q8WUK0); 1-acyl-sn-glycerol-3-phosphate acyltransferase epsilon (AGPAT5, Q9NUQ2)

Metabolites:
Anteisotridecanoyl-CoA; CDP-DG(a-13:0/a-13:0); CDP-DG(i-21:0/i-18:0); CL(a-13:0/a-13:0/i-21:0/i-18:0); Coenzyme A; Cytidine monophosphate; Cytidine triphosphate; Dihydroxyacetone phosphate; Glycerol 3-phosphate; Hydrogen Ion; LPA(a-13:0/0:0); NAD; NADH; PA(a-13:0/a-13:0); PG(a-13:0/a-13:0); PGP(a-13:0/a-13:0); Phosphate; Pyrophosphate; Water

Summary:
Cardiolipin (CL) is an important component of the inner mitochondrial membrane where it constitutes about 20% of the total lipid composition. It is essential for the optimal function of numerous enzymes that are involved in mitochondrial energy metabolism. (Wikipedia) Cardiolipin biosynthesis occurs mainly in the mitochondria, but there also exists an alternative synthesis route for CDP-diacylglycerol that takes place in the endoplasmic reticulum. This second route may supplement this pathway. All membrane-localized enzymes are coloured dark green in the image. First, dihydroxyacetone phosphate (or glycerone phosphate) from glycolysis is used by the cytosolic enzyme glycerol-3-phosphate dehydrogenase [NAD(+)] to synthesize sn-glycerol 3-phosphate. Second, the mitochondrial outer membrane enzyme glycerol-3-phosphate acyltransferase esterifies an acyl-group to the sn-1 position of sn-glycerol 3-phosphate to form 1-acyl-sn-glycerol 3-phosphate (lysophosphatidic acid or LPA). Third, the enzyme 1-acyl-sn-glycerol-3-phosphate acyltransferase converts LPA into phosphatidic acid (PA or 1,2-diacyl-sn-glycerol 3-phosphate) by esterifying an acyl-group to the sn-2 position of the glycerol backbone. PA is then transferred to the inner mitochondrial membrane to continue cardiolipin synthesis. Fourth, magnesium-dependent phosphatidate cytidylyltransferase catalyzes the conversion of PA into CDP-diacylglycerol. Fifth, CDP-diacylglycerol--glycerol-3-phosphate 3-phosphatidyltransferase synthesizes phosphatidylglycerophosphate (PGP). Sixth, phosphatidylglycerophosphatase and protein-tyrosine phosphatase dephosphorylates PGP to form phosphatidylglycerol (PG). Last, cardiolipin synthase catalyzes the synthesis of cardiolipin by transferring a phosphatidyl group from a second CDP-diacylglycerol to PG. It requires a divalent metal cation cofactor. Newly synthesized cardiolipins undergo remodeling, a process carried out by the enzyme tafazzin. A mutated tafazzin gene disrupts this post-synthetic remodeling and causes Barth syndrome (BTHS), an X-linked human disease (PMID: 16973164). BTHS patients seem to lack acyl specificity and consequently, many potential cardiolipin species can exist (PMID: 16226238).

References:
PMID 16678169, PMID 21173190, PMID 22409430, PMID 18238778, PMID 16460752, PMID 24549054, PMID 7772607, PMID 14702039, PMID 17974005